Cardiolipin Biosynthesis CL(i-12:0/14:0/18:0/25:0) (SMP0230990)

Organism: Homo sapiens
Category: Metabolite Pathway / Metabolic

Description
Cardiolipin (CL) is an important component of the inner mitochondrial membrane where it constitutes about 20% of the total lipid composition. It is essential for the optimal function of numerous enzymes that are involved in mitochondrial energy metabolism (Wikipedia). Cardiolipin biosynthesis occurs mainly in the mitochondria, but there also exists an alternative synthesis route for CDP-diacylglycerol that takes place in the endoplasmic reticulum. This second route may supplement this pathway. All membrane-localized enzymes are coloured dark green in the image. First, dihydroxyacetone phosphate (or glycerone phosphate) from glycolysis is used by the cytosolic enzyme glycerol-3-phosphate dehydrogenase [NAD(+)] to synthesize sn-glycerol 3-phosphate. Second, the mitochondrial outer membrane enzyme glycerol-3-phosphate acyltransferase esterifies an acyl-group to the sn-1 position of sn-glycerol 3-phosphate to form 1-acyl-sn-glycerol 3-phosphate (lysophosphatidic acid or LPA). Third, the enzyme 1-acyl-sn-glycerol-3-phosphate acyltransferase converts LPA into phosphatidic acid (PA or 1,2-diacyl-sn-glycerol 3-phosphate) by esterifying an acyl-group to the sn-2 position of the glycerol backbone. PA is then transferred to the inner mitochondrial membrane to continue cardiolipin synthesis. Fourth, magnesium-dependent phosphatidate cytidylyltransferase catalyzes the conversion of PA into CDP-diacylglycerol. Fifth, CDP-diacylglycerol--glycerol-3-phosphate 3-phosphatidyltransferase synthesizes phosphatidylglycerophosphate (PGP). Sixth, phosphatidylglycerophosphatase and protein-tyrosine phosphatase dephosphorylates PGP to form phosphatidylglycerol (PG). Last, cardiolipin synthase catalyzes the synthesis of cardiolipin by transferring a phosphatidyl group from a second CDP-diacylglycerol to PG. It requires a divalent metal cation cofactor.

Proteins
Glycerol-3-phosphate dehydrogenase [NAD(+)], cytoplasmic (GPD1, P21695); 1-Acyl-sn-glycerol-3-phosphate acyltransferase epsilon (AGPAT5, Q9NUQ2); Phosphatidate cytidylyltransferase 2 (CDS2, O95674); CDP-diacylglycerol--glycerol-3-phosphate 3-phosphatidyltransferase, mitochondrial (PGS1, Q32NB8); Phosphatidylglycerophosphatase and protein-tyrosine phosphatase 1 (PTPMT1, Q8WUK0); Cardiolipin synthase (CRLS1, Q9UJA2); Glycerol-3-phosphate acyltransferase

Genes in the diagram
GPAM

Metabolites
CDP-DG(18:0/25:0); Coenzyme A; Cytidine monophosphate; Cytidine triphosphate; Dihydroxyacetone phosphate; Glycerol 3-phosphate; Hydrogen Ion; Isododecanoyl-CoA; LysoPA(i-12:0/0:0); NAD; NADH; PG(16:0/16:0); Phosphate; Pyrophosphate; Tetradecanoyl-CoA ; Water

Reactions among these elements
1. Dihydroxyacetone phosphate + NADH => Glycerol 3-phosphate + NAD; catalysed by Glycerol-3-phosphate dehydrogenase [NAD(+)], cytoplasmic (GPD1)
2. Isododecanoyl-CoA + Glycerol 3-phosphate => Coenzyme A + LysoPA(i-12:0/0:0); catalysed by Glycerol-3-phosphate acyltransferase (GPAM)

References
PMID 16678169, PMID 21173190, PMID 22409430, PMID 16460752, PMID 24549054, PMID 7772607, PMID 14702039, PMID 17974005